Starch and sucrose metabolism - Marivivens sp. LCG002
KEGG pathway malc00500
Organism: Marivivens sp. LCG002 (Prokaryotes > Bacteria > Alphaproteobacteria > Marivivens)
Derived from the reference map by orthology, which does not show that the pathway is active here.
Class: Metabolism > Carbohydrate metabolism

Glycogen biosynthesis, glucose-1P => glycogen/starch (module M00854, complete in this genome)
(1) D-Glucose 1-phosphate => UDP-glucose. UTP + D-Glucose 1-phosphate <=> Diphosphate + UDP-glucose (R00289, EC 2.7.7.9). Catalysed by UTP--glucose-1-phosphate uridylyltransferase: galU (QQG91_13915).
(2) UDP-glucose => Amylose. Reaction R00292. No gene is listed for this step.
(3) From the substrate of step 1: D-Glucose 1-phosphate => ADP-glucose. ATP + D-Glucose 1-phosphate <=> Diphosphate + ADP-glucose (R00948, EC 2.7.7.27). Catalysed by glucose-1-phosphate adenylyltransferase: glgC (QQG91_08255).
(4) ADP-glucose => Amylose. ADP-glucose + Amylose <=> ADP + Amylose (R02421, EC 2.4.1.21). Catalysed by starch synthase: glgA (QQG91_08260).
(5) Amylose <=> Starch (R02110, EC 2.4.1.18). Catalysed by 1,4-alpha-glucan branching enzyme: glgB (QQG91_08250).

Further reactions
Starch => Maltodextrin. Starch + n H2O <=> (n+1) Maltodextrin (R11261, EC 3.2.1.68). Catalysed by isoamylase: glgX (QQG91_08265).
D-Glucose 1-phosphate <=> D-Glucose 6-phosphate (R08639, EC 5.4.2.2). Catalysed by phosphoglucomutase: QQG91_08270.
D-Glucose => D-Glucose 6-phosphate. ATP + D-Glucose <=> ADP + D-Glucose 6-phosphate (R00299, EC 2.7.1.2). Catalysed by glucokinase: QQG91_06090.
D-Glucose 6-phosphate <=> D-Fructose 6-phosphate (R00771, EC 5.3.1.9). Catalysed by glucose-6-phosphate isomerase: pgi (QQG91_06005).
Cellobiose => D-Glucose. Cellobiose + H2O <=> 2 D-Glucose (R00306, EC 3.2.1.21). Catalysed by beta-glucosidase: QQG91_12025.
Cellodextrin => Cellobiose + D-Glucose. Cellodextrin + (n-2) H2O <=> (n-2) D-Glucose + Cellobiose (R02887, EC 3.2.1.21). Catalysed by beta-glucosidase: QQG91_12025.
Maltose => D-Glucose. Maltose + H2O <=> 2 D-Glucose (R00028, EC 3.2.1.20). Catalysed by alpha-glucosidase: QQG91_06100, QQG91_08340, QQG91_15485.
Sucrose => D-Glucose + D-Fructose. Sucrose + H2O <=> D-Fructose + D-Glucose (R00801, EC 3.2.1.20). Catalysed by alpha-glucosidase: QQG91_06100, QQG91_08340, QQG91_15485.
D-Fructose => D-Fructose 6-phosphate. ATP + D-Fructose <=> ADP + D-Fructose 6-phosphate (R00760, EC 2.7.1.4). Catalysed by fructokinase: QQG91_03440.
beta-D-Glucoside => D-Glucose. beta-D-Glucoside + H2O <=> D-Glucose + ROH (R03527, EC 3.2.1.21). Catalysed by beta-glucosidase: QQG91_12025.

Modules complete in this genome
Glycogen biosynthesis, glucose-1P => glycogen/starch (M00854)
